Pyrimidine metabolism in Saccharomyces cerevisiae S288C
Subsystem of The Consensus Genome-Scale Metabolic Model of Yeast (hongzhonglu/digital_cell_course), a genome-scale metabolic model of Saccharomyces cerevisiae S288C. It holds 47 reactions and 26 genes.

1. carbamoyl-phosphate synthase (glutamine-hydrolysing), EC 2.1.3.2, 6.3.5.5
   2 ATP + bicarbonate + H2O + L-glutamine -> 2 ADP + carbamoyl phosphate + 2 H+ + L-glutamate + phosphate  (cytoplasm)
   Genes: URA2 and CPA2 and CPA1

2. aspartate carbamoyltransferase, EC 2.1.3.2, 6.3.5.5
   carbamoyl phosphate + L-aspartate -> H+ + N-carbamoyl-L-aspartate + phosphate  (cytoplasm)
   Genes: URA2

3. dihydroorotase, EC 3.5.2.3
   (S)-dihydroorotate + H2O <-> H+ + N-carbamoyl-L-aspartate  (cytoplasm)
   Genes: URA4
   Evidence: PMID 2897615

4. dCMP deaminase, EC 3.5.4.12
   dCMP + H+ + H2O <-> ammonium + dUMP  (cytoplasm)
   Genes: DCD1

5. thymidylate synthase, EC 2.1.1.45
   5,10-methylenetetrahydrofolate + dUMP -> dihydrofolic acid + dTMP  (cytoplasm)
   Genes: CDC21

6. 5'-nucleotidase (dUMP)
   dUMP + H2O -> 2'-deoxyuridine + phosphate  (cytoplasm)

7. deoxyuridine kinase (ATP:deoxyuridine)
   2'-deoxyuridine + ATP -> ADP + dUMP + H+  (cytoplasm)

8. deoxycytidine deaminase, EC 3.5.4.5
   deoxycytidine + H+ + H2O -> 2'-deoxyuridine + ammonium  (cytoplasm)
   Genes: CDD1

9. dihydoorotic acid dehydrogenase, EC 1.3.98.1
   (S)-dihydroorotate + fumarate -> orotate + succinate  (cytoplasm)
   Genes: URA1
   Evidence: PMID 1409592

10. orotate phosphoribosyltransferase, EC 2.4.2.10
   diphosphate + orotidine 5'-(dihydrogen phosphate) <-> orotate + PRPP  (cytoplasm)
   Genes: URA5 or URA10

11. nucleoside diphosphatase, EC 3.6.1.42
   H2O + UDP -> H+ + phosphate + UMP  (Golgi)
   Genes: GDA1

12. nucleoside diphosphate kinase, EC 2.7.4.6
   ATP + dTDP -> ADP + dTTP  (cytoplasm)
   Genes: YNK1

13. nucleoside diphosphate kinase, EC 2.7.4.6
   ATP + dUDP <-> ADP + dUTP  (cytoplasm)
   Genes: YNK1

14. nucleoside-diphosphate kinase (ATP:UDP), EC 2.7.4.6
   ATP + UDP -> ADP + UTP  (cytoplasm)
   Genes: YNK1

15. CTP synthase (NH3), EC 6.3.4.2
   ammonium + ATP + UTP -> ADP + CTP + 2 H+ + phosphate  (cytoplasm)
   Genes: URA7 or URA8

16. ribonucleoside-triphosphate reductase (CTP)
   CTP + H+ + TRX1 -> dCTP + H2O + TRX1 disulphide  (cytoplasm)
   Genes: TRX2
   Note: alternative MetaNetX ID MNXR137378 (PR #220) | model.S(601,742) curated (PR #222)

17. dCTP deaminase, EC 3.5.4.12
   dCTP + H+ + H2O -> ammonium + dUTP  (cytoplasm)
   Genes: DCD1

18. ribonucleoside-triphosphate reductase (UTP)
   H+ + UTP + TRX1 -> dUTP + H2O + TRX1 disulphide  (cytoplasm)
   Genes: TRX2
   Note: alternative MetaNetX ID MNXR137379 (PR #220) | model.S(601,744) curated (PR #222)

19. orotidine-5'-phosphate decarboxylase, EC 4.1.1.23
   H+ + orotidine 5'-(dihydrogen phosphate) -> CO2 + UMP  (cytoplasm)
   Genes: URA3

20. UMP kinase, EC 2.7.4.14
   ATP + UMP -> ADP + UDP  (cytoplasm)
   Genes: URA6

21. ribonucleotide reductase, EC 1.17.4.1
   CDP + H+ + TRX1 -> dCDP + H2O + TRX1 disulphide  (nucleus)
   Genes: RNR1 or RNR4 or RNR3 or RNR2
   Note: alternative MetaNetX ID MNXR137339 (PR #220) | model.S(607,748) curated (PR #222)

22. CMP nucleosidase
   CMP + H2O -> cytosine + ribose-5-phosphate  (cytoplasm)

23. cytosine deaminase, EC 3.5.4.1
   cytosine + H+ + H2O -> ammonium + uracil  (cytoplasm)
   Genes: FCY1

24. yUMP synthetase, EC 5.4.99.-, 5.4.99.25, 5.4.99.44, 5.4.99.45
   ribose-5-phosphate + uracil <-> H2O + pseudouridine 5'-phosphate  (cytoplasm)
   Genes: DEG1 or PUS2 or PUS4 or PUS1

25. pyrimidine-nucleoside phosphorylase (uracil)
   phosphate + uridine <-> alpha-D-ribose 1-phosphate(2-) + uracil  (cytoplasm)

26. cytidylate kinase (CMP)
   ATP + CMP -> ADP + CDP  (cytoplasm)
   Genes: URA6

27. nucleoside diphosphate kinase, EC 2.7.4.6
   ATP + CDP -> ADP + CTP  (cytoplasm)
   Genes: YNK1

28. ribonucleotide reductase, EC 1.17.4.1
   CDP + H+ + TRX1 -> dCDP + H2O + TRX1 disulphide  (cytoplasm)
   Genes: RNR1 or RNR4 or RNR3 or RNR2
   Note: alternative MetaNetX ID MNXR137339 (PR #220) | model.S(601,747) curated (PR #222)

29. nucleoside diphosphate kinase, EC 2.7.4.6
   ATP + dCDP -> ADP + dCTP  (cytoplasm)
   Genes: YNK1

30. cytidylate kinase (dCMP)
   ATP + dCMP <-> ADP + dCDP  (cytoplasm)
   Genes: URA6

31. alkaline phosphatase, EC 3.1.3.-
   H2O + uridine 2'-phosphate -> phosphate + uridine  (cytoplasm)
   Note: added after the Biolog update (PR #149); rhea:37355;uridine 2'-phosphate_P Source

32. Uridine 3'-monophosphate phosphohydrolase, EC 3.1.3.6
   H2O + 3'-UMP -> phosphate + uridine  (cytoplasm)
   Note: added after the Biolog update (PR #149); rhea:27890;3'-UMP_P Source

33. alkaline phosphatase, EC 3.1.3.-
   H2O + cytidine 2'-phosphate -> cytidine + phosphate  (cytoplasm)
   Note: added after the Biolog update (PR #149); rhea:37351;cytidine 2'-phosphate_P Source

34. cytidine deaminase, EC 3.5.4.5
   cytidine + H+ + H2O -> ammonium + uridine  (cytoplasm)
   Genes: CDD1

35. deoxynucleotide 3'-phosphatase, EC 3.1.3.34
   H2O + thymidine 3'-monophosphate -> phosphate + thymidine  (cytoplasm)
   Note: added after the Biolog update (PR #149); rhea:37247;thymidine 3'-monophosphate_P Source

36. thymidine kinase (ATP:thymidine)
   ATP + thymidine -> ADP + dTMP + H+  (cytoplasm)

37. nucleotide-specific phosphatase (thymidine 5'-monophosphate)
   H2O + thymidine 5'-monophosphate -> phosphate + thymidine  (cytoplasm)
   Note: added after the Biolog update (PR #149); thymidine 5'-monophosphate_P Source

38. 5-methylcytosine deaminase, EC 3.5.4.1
   H+ + H2O + 5-methylcytosine -> ammonium + thymine  (cytoplasm)
   Genes: FCY1
   Note: New rxns from databases curation (PR #304)

39. nucleoside diphosphate kinase, EC 2.7.4.6
   ATP + CDP -> ADP + CTP  (mitochondrion)
   Genes: YNK1
   Note: New rxns from databases curation (PR #304)

40. nucleoside diphosphate kinase, EC 2.7.4.6
   ATP + dADP -> ADP + dATP  (mitochondrion)
   Genes: YNK1
   Note: New rxns from databases curation (PR #304)

41. nucleoside diphosphate kinase, EC 2.7.4.6
   ATP + dCDP -> ADP + dCTP  (mitochondrion)
   Genes: YNK1
   Note: New rxns from databases curation (PR #304)

42. nucleoside diphosphate kinase, EC 2.7.4.6
   ATP + dGDP -> ADP + dGTP  (mitochondrion)
   Genes: YNK1
   Note: New rxns from databases curation (PR #304)

43. nucleoside diphosphate kinase, EC 2.7.4.6
   ATP + dTDP -> ADP + dTTP  (mitochondrion)
   Genes: YNK1
   Note: New rxns from databases curation (PR #304)

44. nucleoside diphosphate kinase, EC 2.7.4.6
   ATP + GDP -> ADP + GTP  (mitochondrion)
   Genes: YNK1
   Note: New rxns from databases curation (PR #304)

45. nucleoside diphosphate kinase, EC 2.7.4.6
   ATP + IDP -> ADP + ITP  (mitochondrion)
   Genes: YNK1
   Note: New rxns from databases curation (PR #304)

46. nucleoside diphosphate kinase, EC 2.7.4.6
   ATP + dIDP <-> ADP + dITP  (mitochondrion)
   Genes: YNK1
   Note: New rxns from databases curation (PR #304)

47. nucleoside diphosphate kinase, EC 2.7.4.6
   ATP + dUDP <-> ADP + dUTP  (mitochondrion)
   Genes: YNK1
   Note: New rxns from databases curation (PR #304)

Genes: URA2, CPA2, CPA1, URA7, URA8, CDD1, FCY1, DCD1, URA4, URA1, GDA1, YNK1, URA5, URA10, URA3, TRX2, RNR1, RNR4, RNR3, RNR2, CDC21, URA6, DEG1, PUS2, PUS4, PUS1